A KEGG organism pathway
Organism: Streptomyces buecherae (Prokaryotes > Bacteria > Actinomycetota > Streptomyces) (part 3 of 3)
Genes are placed on KEGG's reference pathway by orthology. The organism may not use every step.

Further reactions:
L-Glutamate 5-semialdehyde <=> L-Glutamyl 5-phosphate. L-Glutamate 5-semialdehyde + Orthophosphate + NADP+ <=> L-Glutamyl 5-phosphate + NADPH + H+ (R03313, EC 1.2.1.41). Catalysed by glutamate-5-semialdehyde dehydrogenase: H7H31_24535.
N-Acetyl-L-glutamate 5-semialdehyde <=> N-Acetyl-L-glutamate 5-phosphate. N-Acetyl-L-glutamate 5-semialdehyde + Orthophosphate + NADP+ <=> N-Acetyl-L-glutamate 5-phosphate + NADPH + H+ (R03443, EC 1.2.1.38). Catalysed by N-acetyl-gamma-glutamyl-phosphate reductase: H7H31_04505.
L-Ornithine <=> Putrescine. L-Ornithine <=> Putrescine + CO2 (R00670, EC 4.1.1.17). Catalysed by ornithine decarboxylase: H7H31_18110.
N-Methylputrescine <=> 1-Methylpyrrolinium. N-Methylputrescine + Oxygen + H+ <=> 1-Methylpyrrolinium + Hydrogen peroxide + Ammonia (R04027, EC 1.4.3.21). Catalysed by primary-amine oxidase: H7H31_05140.
S-Adenosylmethioninamine + Putrescine <=> Spermidine. S-Adenosylmethioninamine + Putrescine <=> 5'-Methylthioadenosine + Spermidine (R01920, EC 2.5.1.16). Catalysed by spermidine synthase: H7H31_14845.
sn-Glycerol 3-phosphate <=> Glycerone phosphate. sn-Glycerol 3-phosphate + NAD+ <=> Glycerone phosphate + NADH + H+ (R00842, EC 1.1.1.94). Catalysed by glycerol-3-phosphate dehydrogenase (NAD(P)+): H7H31_08110.
sn-Glycerol 3-phosphate <=> Glycerone phosphate. sn-Glycerol 3-phosphate + NADP+ <=> Glycerone phosphate + NADPH + H+ (R00844, EC 1.1.1.94). Catalysed by glycerol-3-phosphate dehydrogenase (NAD(P)+): H7H31_08110.
sn-Glycerol 3-phosphate <=> Glycerone phosphate. sn-Glycerol 3-phosphate + FAD <=> Glycerone phosphate + FADH2 (R00848, EC 1.1.5.3). Catalysed by glycerol-3-phosphate dehydrogenase: H7H31_03635, H7H31_04955, H7H31_12735.
D-Ribulose 5-phosphate <=> D-Xylulose 5-phosphate (R01529, EC 5.1.3.1). Catalysed by ribulose-phosphate 3-epimerase: rpe (H7H31_03865).
2-Polyprenyl-6-methoxy-1,4-benzoquinone <=> 2-Polyprenyl-3-methyl-6-methoxy-1,4-benzoquinone. 2-Polyprenyl-6-methoxy-1,4-benzoquinone + S-Adenosyl-L-methionine <=> 2-Polyprenyl-3-methyl-6-methoxy-1,4-benzoquinone + S-Adenosyl-L-homocysteine (R08774). Catalysed by demethylmenaquinone methyltransferase / 2-methoxy-6-polyprenyl-1,4-benzoquinol methylase: H7H31_13690.
D-Fructose 6-phosphate <=> D-Fructose 1,6-bisphosphate. ATP + D-Fructose 6-phosphate <=> ADP + D-Fructose 1,6-bisphosphate (R00756, EC 2.7.1.11). Catalysed by ATP-dependent phosphofructokinase / diphosphate-dependent phosphofructokinase: H7H31_01185, H7H31_08905, H7H31_26905.
D-Fructose 1,6-bisphosphate <=> Glycerone phosphate + D-Glyceraldehyde 3-phosphate (R01068, EC 4.1.2.13). Catalysed by fructose-bisphosphate aldolase, class II: fbaA (H7H31_14810), H7H31_19955.
D-Glyceraldehyde 3-phosphate <=> Glycerone phosphate (R01015, EC 5.3.1.1). Catalysed by triosephosphate isomerase (TIM): H7H31_27770.
D-Glyceraldehyde 3-phosphate <=> 3-Phospho-D-glyceroyl phosphate. D-Glyceraldehyde 3-phosphate + Orthophosphate + NAD+ <=> 3-Phospho-D-glyceroyl phosphate + NADH + H+ (R01061, EC 1.2.1.12). Catalysed by glyceraldehyde 3-phosphate dehydrogenase (phosphorylating): H7H31_03575, gap (H7H31_21890), gap (H7H31_27760).
D-Glyceraldehyde 3-phosphate + D-Fructose 6-phosphate <=> D-Erythrose 4-phosphate + D-Xylulose 5-phosphate. D-Fructose 6-phosphate + D-Glyceraldehyde 3-phosphate <=> D-Erythrose 4-phosphate + D-Xylulose 5-phosphate (R01067, EC 2.2.1.1). Catalysed by transketolase: H7H31_27810, H7H31_30225, H7H31_30230.
D-Glyceraldehyde 3-phosphate + Sedoheptulose 7-phosphate <=> D-Xylulose 5-phosphate + D-Ribose 5-phosphate. Sedoheptulose 7-phosphate + D-Glyceraldehyde 3-phosphate <=> D-Ribose 5-phosphate + D-Xylulose 5-phosphate (R01641, EC 2.2.1.1). Catalysed by transketolase: H7H31_27810, H7H31_30225, H7H31_30230.
D-Ribose 5-phosphate <=> 5-Phospho-alpha-D-ribose 1-diphosphate. ATP + D-Ribose 5-phosphate <=> AMP + 5-Phospho-alpha-D-ribose 1-diphosphate (R01049, EC 2.7.6.1). Catalysed by ribose-phosphate pyrophosphokinase: H7H31_11960.
D-Ribose 5-phosphate <=> D-Ribulose 5-phosphate (R01056, EC 5.3.1.6). Catalysed by ribose 5-phosphate isomerase B: H7H31_24335.
D-Glyceraldehyde 3-phosphate + Sedoheptulose 7-phosphate <=> D-Erythrose 4-phosphate + D-Fructose 6-phosphate. Sedoheptulose 7-phosphate + D-Glyceraldehyde 3-phosphate <=> D-Erythrose 4-phosphate + D-Fructose 6-phosphate (R08575, EC 2.2.1.2). Catalysed by transaldolase: H7H31_02360, tal (H7H31_27805).
D-Fructose 6-phosphate <=> D-Fructose 1,6-bisphosphate. D-Fructose 1,6-bisphosphate + H2O <=> D-Fructose 6-phosphate + Orthophosphate (R00762, EC 3.1.3.11). Catalysed by fructose-1,6-bisphosphatase II: glpX (H7H31_11335).
D-Fructose 6-phosphate <=> D-Fructose 1,6-bisphosphate. Diphosphate + D-Fructose 6-phosphate <=> Orthophosphate + D-Fructose 1,6-bisphosphate (R00764, EC 2.7.1.90). Catalysed by ATP-dependent phosphofructokinase / diphosphate-dependent phosphofructokinase: H7H31_01185, H7H31_08905, H7H31_26905.
NDP-2-amino-4-oxo-2,6-dideoxy-D-galactose <=> NDP-2-amino-2,6-dideoxy-D-galactose (R11433). Catalysed by NDP-hexose 4-ketoreductase: H7H31_10535, H7H31_32290.
L-2-Aminoadipate <=> 2-Oxoadipate. L-2-Aminoadipate + 2-Oxoglutarate <=> 2-Oxoadipate + L-Glutamate (R01939, EC 2.6.1.39). Catalysed by 2-aminoadipate transaminase: H7H31_12545.
2-Oxoadipate <=> Glutaryl-CoA. 2-Oxoadipate + CoA + NAD+ <=> Glutaryl-CoA + CO2 + NADH + H+ (R01933, EC 1.2.1.-). Catalysed by dihydrolipoyl dehydrogenase: H7H31_06345, lpdA.
Glutaryl-CoA <=> Crotonoyl-CoA. Glutaryl-CoA + Electron-transferring flavoprotein <=> Crotonoyl-CoA + Reduced electron-transferring flavoprotein + CO2 (R02488, EC 1.3.8.6). Catalysed by glutaryl-CoA dehydrogenase: H7H31_28580.
Cephalosporin C <=> (7R)-7-(5-Carboxy-5-oxopentanoyl)aminocephalosporinate. Cephalosporin C + H2O + Oxygen <=> (7R)-7-(5-Carboxy-5-oxopentanoyl)aminocephalosporinate + Ammonia + Hydrogen peroxide (R07400, EC 1.4.3.3). Catalysed by D-amino-acid oxidase: H7H31_29985.
Indole <=> L-Tryptophan. L-Serine + Indole <=> L-Tryptophan + H2O (R00674, EC 4.2.1.20). Catalysed by tryptophan synthase alpha chain: H7H31_27340; tryptophan synthase beta chain: trpB.
L-Arginine <=> L-Citrulline. L-Arginine + H2O <=> L-Citrulline + Ammonia (R00552, EC 3.5.3.6). Catalysed by arginine deiminase: H7H31_06665.
L-Arginine <=> Agmatine. L-Arginine <=> Agmatine + CO2 (R00566, EC 4.1.1.19). Catalysed by arginine decarboxylase: H7H31_32285.
Propanoyl-CoA <=> (S)-Methylmalonyl-CoA. ATP + Propanoyl-CoA + HCO3- <=> ADP + Orthophosphate + (S)-Methylmalonyl-CoA (R01859, EC 6.4.1.3). Catalysed by acetyl-CoA/propionyl-CoA/long-chain acyl-CoA carboxylase, biotin carboxylase, biotin carboxyl carrier protein: H7H31_18375, H7H31_21735; propionyl-CoA/long-chain acyl-CoA carboxylase carboxyl transferase subunit: H7H31_21755; acyl-CoA carboxylase epsilon subunit: H7H31_21750.
Prephenate <=> 3-(4-Hydroxyphenyl)pyruvate. Prephenate + NAD+ <=> 3-(4-Hydroxyphenyl)pyruvate + CO2 + NADH + H+ (R01728, EC 1.3.1.12). Catalysed by prephenate dehydrogenase: H7H31_28505.
Demethylphosphinothricin <=> N-Acetyldemethylphosphinothricin. Demethylphosphinothricin + Acetyl-CoA <=> N-Acetyldemethylphosphinothricin + CoA (R08871, EC 2.3.1.183). Catalysed by phosphinothricin acetyltransferase: H7H31_06280.
N-Acetylphosphinothricin <=> L-Phosphinothricin. Acetyl-CoA + L-Phosphinothricin <=> CoA + N-Acetylphosphinothricin (R08938, EC 2.3.1.183). Catalysed by phosphinothricin acetyltransferase: H7H31_06280.
Isocitrate <=> Oxalosuccinate. Isocitrate + NADP+ <=> Oxalosuccinate + NADPH + H+ (R01899, EC 1.1.1.42). Catalysed by isocitrate dehydrogenase: H7H31_04565.
Oxalosuccinate <=> 2-Oxoglutarate. Oxalosuccinate <=> 2-Oxoglutarate + CO2 (R00268, EC 1.1.1.42). Catalysed by isocitrate dehydrogenase: H7H31_04565.
(S)-Malate <=> Fumarate. (S)-Malate <=> Fumarate + H2O (R01082, EC 4.2.1.2). Catalysed by fumarate hydratase, class I: H7H31_11350; fumarate hydratase, class II: H7H31_11360.
alpha-D-Glucose 6-phosphate <=> beta-D-Glucose 6-phosphate (R02739, EC 5.3.1.9). Catalysed by glucose-6-phosphate isomerase: pgi (H7H31_27785).
beta-D-Glucose 6-phosphate <=> D-Glucono-1,5-lactone 6-phosphate. beta-D-Glucose 6-phosphate + NADP+ <=> D-Glucono-1,5-lactone 6-phosphate + NADPH + H+ (R02736, EC 1.1.1.363, 1.1.1.49). Catalysed by glucose-6-phosphate 1-dehydrogenase: H7H31_27800.
D-Glucono-1,5-lactone 6-phosphate <=> 6-Phospho-D-gluconate. D-Glucono-1,5-lactone 6-phosphate + H2O <=> 6-Phospho-D-gluconate (R02035, EC 3.1.1.31). Catalysed by 6-phosphogluconolactonase: pgl (H7H31_27790); 6-phosphogluconolactonase: H7H31_33240.
6-Phospho-D-gluconate <=> D-Ribulose 5-phosphate. 6-Phospho-D-gluconate + NADP+ <=> D-Ribulose 5-phosphate + CO2 + NADPH + H+ (R01528, EC 1.1.1.44). Catalysed by 6-phosphogluconate dehydrogenase: gnd (H7H31_16265).
6-Phospho-D-gluconate <=> D-Ribulose 5-phosphate. 6-Phospho-D-gluconate + NAD+ <=> D-Ribulose 5-phosphate + CO2 + NADH + H+ (R10221, EC 1.1.1.343). Catalysed by 6-phosphogluconate dehydrogenase: gnd.
beta-D-Glucose 6-phosphate <=> D-Glucono-1,5-lactone 6-phosphate. beta-D-Glucose 6-phosphate + NAD+ <=> D-Glucono-1,5-lactone 6-phosphate + NADH + H+ (R10907, EC 1.1.1.363). Catalysed by glucose-6-phosphate 1-dehydrogenase: H7H31_27800.
alpha-D-Glucose 6-phosphate <=> beta-D-Fructose 6-phosphate (R02740, EC 5.3.1.9). Catalysed by glucose-6-phosphate isomerase: pgi.
alpha-D-Glucose 6-phosphate <=> D-Fructose 6-phosphate (R13199, EC 5.3.1.9). Catalysed by glucose-6-phosphate isomerase: pgi.
D-Glucose 6-phosphate <=> D-Glucose. ATP + D-Glucose <=> ADP + D-Glucose 6-phosphate (R00299, EC 2.7.1.2). Catalysed by glucokinase: H7H31_02745, H7H31_05735, H7H31_07340, H7H31_19970, H7H31_26870.
D-Gluconic acid <=> 6-Phospho-D-gluconate. ATP + D-Gluconic acid <=> ADP + 6-Phospho-D-gluconate (R01737, EC 2.7.1.12). Catalysed by gluconokinase: H7H31_21515.
D-Glucose 6-phosphate <=> D-Fructose 6-phosphate (R00771, EC 5.3.1.9). Catalysed by glucose-6-phosphate isomerase: pgi.
D-Glucose 6-phosphate <=> 1D-myo-Inositol 3-phosphate (R07324, EC 5.5.1.4). Catalysed by myo-inositol-1-phosphate synthase: H7H31_16370.
1D-myo-Inositol 3-phosphate <=> myo-Inositol. 1D-myo-Inositol 3-phosphate + H2O <=> myo-Inositol + Orthophosphate (R01187, EC 3.1.3.25). Catalysed by myo-inositol-1(or 4)-monophosphatase: H7H31_07035, H7H31_12130.
myo-Inositol <=> 2,4,6/3,5-Pentahydroxycyclohexanone. myo-Inositol + NAD+ <=> 2,4,6/3,5-Pentahydroxycyclohexanone + NADH + H+ (R01183, EC 1.1.1.18). Catalysed by myo-inositol 2-dehydrogenase / D-chiro-inositol 1-dehydrogenase: H7H31_23580, H7H31_23585.
Starch <=> D-Glucose 1-phosphate. Starch + Orthophosphate <=> Amylose + D-Glucose 1-phosphate (R02111, EC 2.4.1.1). Catalysed by glycogen phosphorylase: glgP (H7H31_08770).
Starch <=> Maltose + Dextrin. Starch <=> Dextrin + Maltose (R02112, EC 3.2.1.1). Catalysed by maltose alpha-D-glucosyltransferase / alpha-amylase: treS (H7H31_08805).
Maltodextrin <=> Maltose. Maltodextrin + H2O <=> Maltose (R11262, EC 3.2.1.1). Catalysed by maltose alpha-D-glucosyltransferase / alpha-amylase: treS.
O-Succinyl-L-homoserine <=> Succinate + L-Cystathionine. O-Succinyl-L-homoserine + L-Cysteine <=> L-Cystathionine + Succinate (R03260, EC 2.5.1.48). Catalysed by cystathionine gamma-synthase: H7H31_11815.
Succinate <=> Succinyl-CoA. ATP + Succinate + CoA <=> ADP + Orthophosphate + Succinyl-CoA (R00405, EC 6.2.1.5). Catalysed by succinyl-CoA synthetase alpha subunit: sucD (H7H31_21000); succinyl-CoA synthetase beta subunit: sucC (H7H31_20995).
Succinate <=> Fumarate. Quinone + Succinate <=> Hydroquinone + Fumarate (R02164, EC 1.3.5.1). Catalysed by succinate dehydrogenase flavoprotein subunit: H7H31_11080, H7H31_21170, H7H31_23730; succinate dehydrogenase iron-sulfur subunit: H7H31_11085, H7H31_21165, H7H31_23725; succinate dehydrogenase cytochrome b subunit: sdhC (H7H31_21180), H7H31_23735; succinate dehydrogenase membrane anchor subunit: H7H31_21175.
L-Threonine <=> Glycine. L-Threonine <=> Glycine + Acetaldehyde (R00751, EC 4.1.2.48). Catalysed by threonine aldolase: H7H31_02795.
L-Threonine <=> 2-Oxobutanoate. L-Threonine <=> 2-Oxobutanoate + Ammonia (R00996, EC 4.3.1.19). Catalysed by threonine dehydratase: H7H31_11795, H7H31_24915.
gamma-Carotene <=> Chlorobactene. gamma-Carotene + 2 Acceptor <=> Chlorobactene + 2 Reduced acceptor (R07541, EC 1.3.99.39). Catalysed by carotenoid phi-ring synthase / carotenoid chi-ring synthase: H7H31_01630.
Penicillin <=> 6-Aminopenicillanate. Penicillin + H2O <=> Carboxylate + 6-Aminopenicillanate (R02170, EC 3.5.1.11). Catalysed by penicillin G amidase: H7H31_12345.
Penicillin <=> Penicilloic acid. Penicillin + H2O <=> Penicilloic acid (R06363, EC 3.5.2.6). Catalysed by beta-lactamase class A: H7H31_11965, H7H31_12970, bla (H7H31_12980).
Fe-coproporphyrin III <=> Coproporphyrin III. Fe-coproporphyrin III + 2 H+ <=> Coproporphyrin III + Fe2+ (R11329, EC 4.99.1.9). Catalysed by protoporphyrin/coproporphyrin ferrochelatase: H7H31_07040.
Aminofructose 6-phosphate <=> Iminoerythrose 4-phosphate. Aminofructose 6-phosphate + D-Ribose 5-phosphate <=> Iminoerythrose 4-phosphate + Sedoheptulose 7-phosphate (R06590, EC 2.2.1.1). Catalysed by transketolase: H7H31_27810, H7H31_30225, H7H31_30230.
Cadaverine <=> 5-Aminopentanal. Cadaverine + H2O + Oxygen <=> 5-Aminopentanal + Ammonia + Hydrogen peroxide (R06740, EC 1.4.3.21). Catalysed by primary-amine oxidase: H7H31_05140.
AMP <=> ADP. ATP + AMP <=> 2 ADP (R00127, EC 2.7.4.3). Catalysed by adenylate kinase: H7H31_13090.
IMP <=> 1-(5'-Phosphoribosyl)-5-formamido-4-imidazolecarboxamide. IMP + H2O <=> 1-(5'-Phosphoribosyl)-5-formamido-4-imidazolecarboxamide (R01127, EC 3.5.4.10). Catalysed by phosphoribosylaminoimidazolecarboxamide formyltransferase / IMP cyclohydrolase: purH (H7H31_21025).
IMP <=> Xanthosine 5'-phosphate. IMP + NAD+ + H2O <=> Xanthosine 5'-phosphate + NADH + H+ (R01130, EC 1.1.1.205). Catalysed by IMP dehydrogenase: H7H31_12760, guaB (H7H31_12770).
Xanthosine 5'-phosphate <=> Xanthine. Xanthosine 5'-phosphate + Diphosphate <=> Xanthine + 5-Phospho-alpha-D-ribose 1-diphosphate (R02142, EC 2.4.2.8). Catalysed by hypoxanthine phosphoribosyltransferase: hpt (H7H31_18585).
Xanthosine 5'-phosphate <=> Xanthosine. Xanthosine 5'-phosphate + H2O <=> Xanthosine + Orthophosphate (R02719, EC 3.1.3.5). Catalysed by 5'-nucleotidase: H7H31_19505; 5'-nucleotidase: H7H31_23180.
Xanthosine <=> Xanthine. Xanthosine + Orthophosphate <=> Xanthine + alpha-D-Ribose 1-phosphate (R02297, EC 2.4.2.1). Catalysed by purine-nucleoside phosphorylase: H7H31_21710.
L-Asparagine <=> L-Aspartate. L-Asparagine + H2O <=> L-Aspartate + Ammonia (R00485, EC 3.5.1.1). Catalysed by L-asparaginase / beta-aspartyl-peptidase: H7H31_32045.
Sulfate <=> Adenylyl sulfate. ATP + Sulfate <=> Diphosphate + Adenylyl sulfate (R00529, EC 2.7.7.4). Catalysed by sulfate adenylyltransferase subunit 1: H7H31_02350, H7H31_06240; sulfate adenylyltransferase subunit 2: cysD (H7H31_02345), cysD (H7H31_06235).
L-Asparagine <=> L-Aspartate. ATP + L-Aspartate + L-Glutamine + H2O <=> AMP + Diphosphate + L-Asparagine + L-Glutamate (R00578, EC 6.3.5.4). Catalysed by asparagine synthase (glutamine-hydrolysing): asnB (H7H31_29465), asnB (H7H31_31080), H7H31_33195.
Ethanol <=> Acetaldehyde. Ethanol + NADP+ <=> Acetaldehyde + NADPH + H+ (R00746, EC 1.1.1.2). Catalysed by alcohol dehydrogenase (NADP+): H7H31_02310.
Ethanol <=> Acetaldehyde. Ethanol + NAD+ <=> Acetaldehyde + NADH + H+ (R00754, EC 1.1.1.1). Catalysed by S-(hydroxymethyl)glutathione dehydrogenase / alcohol dehydrogenase: H7H31_05240.
5-Phosphoribosylamine <=> 5-Phospho-alpha-D-ribose 1-diphosphate. 5-Phosphoribosylamine + Diphosphate + L-Glutamate <=> L-Glutamine + 5-Phospho-alpha-D-ribose 1-diphosphate + H2O (R01072, EC 2.4.2.14). Catalysed by amidophosphoribosyltransferase: H7H31_14570.
L-Leucine <=> 4-Methyl-2-oxopentanoate. L-Leucine + 2-Oxoglutarate <=> 4-Methyl-2-oxopentanoate + L-Glutamate (R01090, EC 2.6.1.42). Catalysed by branched-chain amino acid aminotransferase: H7H31_04245, H7H31_04465, H7H31_08260.
Butanoyl-CoA <=> Crotonoyl-CoA. Butanoyl-CoA + FAD <=> FADH2 + Crotonoyl-CoA (R01175, EC 1.3.8.1, 1.3.8.7). Catalysed by butyryl-CoA dehydrogenase: H7H31_02535; acyl-CoA dehydrogenase: H7H31_05185, H7H31_06615.
alpha-D-Glucose <=> beta-D-Glucose (R01602, EC 5.1.3.3). Catalysed by aldose 1-epimerase: H7H31_14835.
beta-D-Glucose <=> beta-D-Glucose 6-phosphate. ATP + beta-D-Glucose <=> ADP + beta-D-Glucose 6-phosphate (R01600, EC 2.7.1.2). Catalysed by glucokinase: H7H31_02745, H7H31_05735, H7H31_07340, H7H31_19970, H7H31_26870.
beta-D-Glucose <=> beta-D-Glucose 6-phosphate. Polyphosphate + beta-D-Glucose <=> Polyphosphate + beta-D-Glucose 6-phosphate (R02187, EC 2.7.1.63). Catalysed by polyphosphate glucokinase: H7H31_11290.
Apo-[acyl-carrier protein] <=> Acyl-carrier protein. CoA + Apo-[acyl-carrier protein] <=> Adenosine 3',5'-bisphosphate + Acyl-carrier protein (R01625, EC 2.7.8.7). Catalysed by holo-[acyl-carrier protein] synthase: H7H31_12895.
alpha-D-Glucose <=> alpha-D-Glucose 6-phosphate. ATP + alpha-D-Glucose <=> ADP + alpha-D-Glucose 6-phosphate (R01786, EC 2.7.1.2). Catalysed by glucokinase: H7H31_02745, H7H31_05735, H7H31_07340, H7H31_19970, H7H31_26870.
(S)-3-Hydroxybutanoyl-CoA <=> Acetoacetyl-CoA. (S)-3-Hydroxybutanoyl-CoA + NAD+ <=> Acetoacetyl-CoA + NADH + H+ (R01975, EC 1.1.1.35). Catalysed by 3-hydroxyacyl-CoA dehydrogenase / enoyl-CoA hydratase / 3-hydroxybutyryl-CoA epimerase: H7H31_29925.
alpha-D-Glucose <=> alpha-D-Glucose 6-phosphate. Polyphosphate + alpha-D-Glucose <=> Polyphosphate + alpha-D-Glucose 6-phosphate (R02189, EC 2.7.1.63). Catalysed by polyphosphate glucokinase: H7H31_11290.
N-Acetylornithine <=> N-Acetyl-L-glutamate 5-semialdehyde. N-Acetylornithine + 2-Oxoglutarate <=> N-Acetyl-L-glutamate 5-semialdehyde + L-Glutamate (R02283, EC 2.6.1.11). Catalysed by acetylornithine/N-succinyldiaminopimelate aminotransferase: H7H31_04490.
Prunasin <=> Mandelonitrile. Prunasin + H2O <=> Mandelonitrile + D-Glucose (R02558, EC 3.2.1.21). Catalysed by beta-glucosidase: H7H31_31970.
Long-chain acyl-CoA <=> Long-chain alcohol. Long-chain acyl-CoA + 2 NADPH + 2 H+ <=> Long-chain alcohol + 2 NADP+ + CoA (R10104, EC 1.2.1.84). Catalysed by alcohol-forming fatty acyl-CoA reductase: H7H31_31750.
Long-chain alcohol <=> Wax ester. Long-chain acyl-CoA + Long-chain alcohol <=> CoA + Wax ester (R13459, EC 2.3.1.75). Catalysed by wax synthase / diacylglycerol O-acyltransferase: H7H31_15545.
(R,R)-Butane-2,3-diol <=> (R)-Acetoin. (R,R)-Butane-2,3-diol + NAD+ <=> (R)-Acetoin + NADH + H+ (R02946, EC 1.1.1.4). Catalysed by (R,R)-butanediol dehydrogenase / meso-butanediol dehydrogenase / diacetyl reductase: H7H31_00155.
Prunasin <=> Amygdalin. Prunasin + D-Glucose <=> Amygdalin + H2O (R02985, EC 3.2.1.21). Catalysed by beta-glucosidase: H7H31_31970.
(S)-3-Hydroxybutanoyl-CoA <=> Crotonoyl-CoA. (S)-3-Hydroxybutanoyl-CoA <=> Crotonoyl-CoA + H2O (R03026, EC 4.2.1.17). Catalysed by enoyl-CoA hydratase: H7H31_08700; 3-hydroxyacyl-CoA dehydrogenase / enoyl-CoA hydratase / 3-hydroxybutyryl-CoA epimerase: H7H31_29925.
(S)-2-Methylbutanoyl-CoA <=> 2-Methylbut-2-enoyl-CoA. (S)-2-Methylbutanoyl-CoA + Acceptor <=> 2-Methylbut-2-enoyl-CoA + Reduced acceptor (R03172, EC 1.3.8.1, 1.3.8.5, 1.3.8.7). Catalysed by butyryl-CoA dehydrogenase: H7H31_02535; acyl-CoA dehydrogenase: H7H31_05185, H7H31_06615; short-chain 2-methylacyl-CoA dehydrogenase: H7H31_23430.
Links (S)-2-Methylbutanoyl-CoA and CoA. (S)-2-Methylbutanoyl-CoA + Enzyme N6-(dihydrolipoyl)lysine <=> CoA + [Dihydrolipoyllysine-residue (2-methylpropanoyl)transferase] S-(2-methylbutanoyl)dihydrolipoyllysine (R03174, EC 2.3.1.168). Catalysed by 2-oxoisovalerate dehydrogenase E2 component (dihydrolipoyl transacylase): H7H31_15885, H7H31_15960.
5-Phosphoribosylamine <=> 5'-Phosphoribosylglycinamide. ATP + 5-Phosphoribosylamine + Glycine <=> ADP + Orthophosphate + 5'-Phosphoribosylglycinamide (R04144, EC 6.3.4.13). Catalysed by phosphoribosylamine---glycine ligase: purD (H7H31_14725).
5'-Phosphoribosylglycinamide <=> 5'-Phosphoribosyl-N-formylglycinamide. 10-Formyltetrahydrofolate + 5'-Phosphoribosylglycinamide <=> Tetrahydrofolate + 5'-Phosphoribosyl-N-formylglycinamide (R04325, EC 2.1.2.2). Catalysed by phosphoribosylglycinamide formyltransferase 1: H7H31_21020.
5'-Phosphoribosyl-N-formylglycinamide <=> 2-(Formamido)-N1-(5'-phosphoribosyl)acetamidine. ATP + 5'-Phosphoribosyl-N-formylglycinamide + L-Glutamine + H2O <=> ADP + Orthophosphate + 2-(Formamido)-N1-(5'-phosphoribosyl)acetamidine + L-Glutamate (R04463, EC 6.3.5.3). Catalysed by phosphoribosylformylglycinamidine synthase subunit PurS: purS (H7H31_14685); phosphoribosylformylglycinamidine synthase subunit PurQ / glutaminase: purQ; phosphoribosylformylglycinamidine synthase subunit PurL: purL (H7H31_14675).
2-(Formamido)-N1-(5'-phosphoribosyl)acetamidine <=> Aminoimidazole ribotide. ATP + 2-(Formamido)-N1-(5'-phosphoribosyl)acetamidine <=> ADP + Orthophosphate + Aminoimidazole ribotide (R04208, EC 6.3.3.1). Catalysed by phosphoribosylformylglycinamidine cyclo-ligase: H7H31_14565.
Aminoimidazole ribotide <=> 5-Carboxyamino-1-(5-phospho-D-ribosyl)imidazole. ATP + Aminoimidazole ribotide + HCO3- <=> ADP + Orthophosphate + 5-Carboxyamino-1-(5-phospho-D-ribosyl)imidazole (R07404, EC 6.3.4.18). Catalysed by 5-(carboxyamino)imidazole ribonucleotide synthase: H7H31_22215.
5-Carboxyamino-1-(5-phospho-D-ribosyl)imidazole <=> 1-(5-Phospho-D-ribosyl)-5-amino-4-imidazolecarboxylate (R07405, EC 5.4.99.18). Catalysed by 5-(carboxyamino)imidazole ribonucleotide mutase: purE (H7H31_22220).
1-(5-Phospho-D-ribosyl)-5-amino-4-imidazolecarboxylate <=> 1-(5'-Phosphoribosyl)-5-amino-4-(N-succinocarboxamide)-imidazole. ATP + 1-(5-Phospho-D-ribosyl)-5-amino-4-imidazolecarboxylate + L-Aspartate <=> ADP + Orthophosphate + 1-(5'-Phosphoribosyl)-5-amino-4-(N-succinocarboxamide)-imidazole (R04591, EC 6.3.2.6). Catalysed by phosphoribosylaminoimidazole-succinocarboxamide synthase: H7H31_14710.
1-(5'-Phosphoribosyl)-5-amino-4-(N-succinocarboxamide)-imidazole <=> 1-(5'-Phosphoribosyl)-5-amino-4-imidazolecarboxamide. 1-(5'-Phosphoribosyl)-5-amino-4-(N-succinocarboxamide)-imidazole <=> Fumarate + 1-(5'-Phosphoribosyl)-5-amino-4-imidazolecarboxamide (R04559, EC 4.3.2.2). Catalysed by adenylosuccinate lyase: H7H31_01345.
1-(5'-Phosphoribosyl)-5-amino-4-imidazolecarboxamide <=> 1-(5'-Phosphoribosyl)-5-formamido-4-imidazolecarboxamide. 10-Formyltetrahydrofolate + 1-(5'-Phosphoribosyl)-5-amino-4-imidazolecarboxamide <=> Tetrahydrofolate + 1-(5'-Phosphoribosyl)-5-formamido-4-imidazolecarboxamide (R04560, EC 2.1.2.3). Catalysed by phosphoribosylaminoimidazolecarboxamide formyltransferase / IMP cyclohydrolase: purH.
(2S,3S)-3-Hydroxy-2-methylbutanoyl-CoA <=> 2-Methylacetoacetyl-CoA. (2S,3S)-3-Hydroxy-2-methylbutanoyl-CoA + NAD+ <=> 2-Methylacetoacetyl-CoA + NADH + H+ (R04203, EC 1.1.1.35). Catalysed by 3-hydroxyacyl-CoA dehydrogenase / enoyl-CoA hydratase / 3-hydroxybutyryl-CoA epimerase: H7H31_29925.
(2S,3S)-3-Hydroxy-2-methylbutanoyl-CoA <=> 2-Methylbut-2-enoyl-CoA. (2S,3S)-3-Hydroxy-2-methylbutanoyl-CoA <=> 2-Methylbut-2-enoyl-CoA + H2O (R04204, EC 4.2.1.17). Catalysed by enoyl-CoA hydratase: H7H31_08700; 3-hydroxyacyl-CoA dehydrogenase / enoyl-CoA hydratase / 3-hydroxybutyryl-CoA epimerase: H7H31_29925.
2-Octaprenyl-6-methoxy-1,4-benzoquinone <=> 2-Octaprenyl-3-methyl-6-methoxy-1,4-benzoquinone. 2-Octaprenyl-6-methoxy-1,4-benzoquinone + S-Adenosyl-L-methionine <=> 2-Octaprenyl-3-methyl-6-methoxy-1,4-benzoquinone + S-Adenosyl-L-homocysteine (R04990). Catalysed by demethylmenaquinone methyltransferase / 2-methoxy-6-polyprenyl-1,4-benzoquinol methylase: H7H31_13690.
2-Octaprenyl-3-methyl-5-hydroxy-6-methoxy-1,4-benzoquinone <=> Ubiquinone-8. 2-Octaprenyl-3-methyl-5-hydroxy-6-methoxy-1,4-benzoquinone + S-Adenosyl-L-methionine <=> Ubiquinone-8 + S-Adenosyl-L-homocysteine (R05614, EC 2.1.1.64). Catalysed by 2-polyprenyl-6-hydroxyphenyl methylase / 3-demethylubiquinone-9 3-methyltransferase: ubiG.
3,5-Dihydroxy-phenylglycine <=> 3,5-Dihydroxyphenylglyoxylate. 3,5-Dihydroxy-phenylglycine + 2-Oxoglutarate <=> 3,5-Dihydroxyphenylglyoxylate + L-Glutamate (R06634, EC 2.6.1.103). Catalysed by (S)-3,5-dihydroxyphenylglycine transaminase: H7H31_03470.
Diplopterol <=> Squalene. Squalene + H2O <=> Diplopterol (R07323, EC 4.2.1.129). Catalysed by squalene-hopene/tetraprenyl-beta-curcumene cyclase: shc (H7H31_30105).
Butanoyl-CoA <=> Crotonoyl-CoA. Butanoyl-CoA + NADP+ <=> Crotonoyl-CoA + NADPH + H+ (R09738, EC 1.3.1.86). Catalysed by crotonyl-CoA reductase: ccrA (H7H31_05440).
meso-2,3-Butanediol <=> (S)-Acetoin. meso-2,3-Butanediol + NAD+ <=> (S)-Acetoin + NADH + H+ (R10504, EC 1.1.1.-). Catalysed by (R,R)-butanediol dehydrogenase / meso-butanediol dehydrogenase / diacetyl reductase: H7H31_00155.
OA-6129 C <=> Deacetylepithienamycin F. OA-6129 C + H2O <=> Deacetylepithienamycin F + Pantothenate (R10752, EC 3.5.1.-). Catalysed by putative pantetheine hydrolase: H7H31_12390.
Very-long-chain acyl-CoA <=> Very-long-chain alpha-carboxyacyl-CoA. ATP + Very-long-chain acyl-CoA + HCO3- <=> ADP + Orthophosphate + Very-long-chain alpha-carboxyacyl-CoA (R13256, EC 6.4.1.-). Catalysed by acetyl-CoA/propionyl-CoA/long-chain acyl-CoA carboxylase, biotin carboxylase, biotin carboxyl carrier protein: H7H31_18375, H7H31_21735; propionyl-CoA/long-chain acyl-CoA carboxylase carboxyl transferase subunit: H7H31_21755; acyl-CoA carboxylase epsilon subunit: H7H31_21750.
Bilirubin <=> Biliverdin. Bilirubin + Oxidised coenzyme F420-(gamma-Glu)n <=> Biliverdin + Reduced coenzyme F420-(gamma-Glu)n (R12481, EC 1.3.98.-). Catalysed by F420H(2)-dependent biliverdin reductase: H7H31_14885.
Links Very-long-chain acyl-[acyl-carrier protein] and Very-long-chain trans-2-enoyl-[acyl-carrier protein]. Very-long-chain acyl-[acyl-carrier protein] + NAD+ <=> Very-long-chain trans-2-enoyl-[acyl-carrier protein] + NADH + H+ (R13265, EC 1.3.1.118). Catalysed by meromycolic acid enoyl-[acyl-carrier protein] reductase: fabI.
UDP-glucose <=> D-Glucose 1-phosphate. UTP + D-Glucose 1-phosphate <=> Diphosphate + UDP-glucose (R00289, EC 2.7.7.9). Catalysed by UTP--glucose-1-phosphate uridylyltransferase: galU (H7H31_12335).
D-Fructose <=> D-Fructose 6-phosphate. ATP + D-Fructose <=> ADP + D-Fructose 6-phosphate (R00760, EC 2.7.1.4). Catalysed by fructokinase: H7H31_27705.
Sucrose <=> D-Fructose. Sucrose + H2O <=> D-Fructose + D-Glucose (R00801, EC 3.2.1.20). Catalysed by alpha-glucosidase: H7H31_02095, H7H31_26355.
UDP-glucose <=> alpha,alpha'-Trehalose 6-phosphate. UDP-glucose + alpha-D-Glucose 6-phosphate <=> UDP + alpha,alpha'-Trehalose 6-phosphate (R02737, EC 2.4.1.15). Catalysed by trehalose 6-phosphate synthase: H7H31_19990.
alpha,alpha'-Trehalose 6-phosphate <=> alpha,alpha-Trehalose. alpha,alpha'-Trehalose 6-phosphate + H2O <=> alpha,alpha-Trehalose + Orthophosphate (R02778, EC 3.1.3.12). Catalysed by trehalose 6-phosphate phosphatase: otsB (H7H31_19985).
(S)-3-Methyl-2-oxopentanoic acid + Enzyme N6-(lipoyl)lysine <=> [Dihydrolipoyllysine-residue (2-methylpropanoyl)transferase] S-(2-methylbutanoyl)dihydrolipoyllysine + CO2 (R04225, EC 1.2.4.4). Catalysed by 2-oxoisovalerate dehydrogenase E1 component subunit alpha: pdhA (H7H31_15895), pdhA (H7H31_15970); 2-oxoisovalerate dehydrogenase E1 component subunit beta: H7H31_15890, H7H31_15965.
Prephytoene diphosphate <=> all-trans-Phytoene + Diphosphate (R07270, EC 2.5.1.32). Catalysed by 15-cis-phytoene synthase: H7H31_01620, H7H31_19490, hpnD.
Enzyme N6-(dihydrolipoyl)lysine + NAD+ <=> Enzyme N6-(lipoyl)lysine + NADH + H+ (R07618, EC 1.8.1.4). Catalysed by dihydrolipoyl dehydrogenase: H7H31_06345, lpdA.
Long-chain acyl-[acyl-carrier protein] + NAD+ <=> Long-chain trans-2-enoyl-[acyl-carrier protein] + NADH + H+ (R13261, EC 1.3.1.118). Catalysed by meromycolic acid enoyl-[acyl-carrier protein] reductase: fabI.

Other genes on the map:
H7H31_24980: pyruvate, phosphate dikinase [K01006; EC 2.7.9.1]
H7H31_02510: lysine N(6)-hydroxylase/L-ornithine N(5)-oxygenase family protein [K10531; EC 1.14.13.195, 1.14.13.196]
H7H31_25435: SidA/IucD/PvdA family monooxygenase [K10531; EC 1.14.13.195, 1.14.13.196]
H7H31_25440: SidA/IucD/PvdA family monooxygenase [K10531; EC 1.14.13.195, 1.14.13.196]
H7H31_23750: flavin reductase [K21297; EC 1.5.1.36]
H7H31_08600: TauD/TfdA family dioxygenase [K22874; EC 1.14.20.9, 1.14.20.10]
H7H31_12645: TauD/TfdA family dioxygenase [K22874; EC 1.14.20.9, 1.14.20.10]
H7H31_12650: L-tyrosine/L-tryptophan isonitrile synthase family protein [K22952; EC 4.1.99.24]

This pathway is Biosynthesis of secondary metabolites - Streptomyces buecherae.
KEGG pathway sby01110

Modules complete in this genome:
Valine/isoleucine biosynthesis, pyruvate => valine / 2-oxobutanoate => isoleucine (M00019)
Cysteine biosynthesis, serine => cysteine (M00021)
Tryptophan biosynthesis, chorismate => tryptophan (M00023)
C10-C20 isoprenoid biosynthesis, bacteria (M00364)
C10-C20 isoprenoid biosynthesis, archaea (M00365)
Histidine biosynthesis, PRPP => histidine (M00026)
Threonine biosynthesis, aspartate => homoserine => threonine (M00018)
Heme biosynthesis, plants and bacteria, glutamate => heme (M00121)
C5 isoprenoid biosynthesis, non-mevalonate pathway (M00096)
Lycopene biosynthesis, geranylgeranyl-PP => lycopene (M00097)
Leucine biosynthesis, 2-oxoisovalerate => 2-oxoisocaproate (M00432)
Siroheme biosynthesis, glutamyl-tRNA => siroheme (M00846)
Ornithine-ammonia cycle (M00978)

Related pathways:
Glycolysis / Gluconeogenesis; Citrate cycle (TCA cycle); Pentose phosphate pathway; Ascorbate and aldarate metabolism; Mycolic acid biosynthesis; Ubiquinone and other terpenoid-quinone biosynthesis; Arginine biosynthesis; Purine metabolism; Alanine, aspartate and glutamate metabolism; Glycine, serine and threonine metabolism; Monobactam biosynthesis; Cysteine and methionine metabolism; Valine, leucine and isoleucine degradation; Valine, leucine and isoleucine biosynthesis; Lysine biosynthesis; Penicillin and cephalosporin biosynthesis; Carbapenem biosynthesis; Prodigiosin biosynthesis; Histidine metabolism; Tryptophan metabolism; Phenylalanine, tyrosine and tryptophan biosynthesis; Novobiocin biosynthesis; Phenazine biosynthesis; Phosphonate and phosphinate metabolism; Cyanoamino acid metabolism; Starch and sucrose metabolism; Streptomycin biosynthesis; Polyketide sugar unit biosynthesis; Glycerophospholipid metabolism; alpha-Linolenic acid metabolism; Glyoxylate and dicarboxylate metabolism; Butanoate metabolism; Riboflavin metabolism; Pantothenate and CoA biosynthesis; Porphyrin metabolism; Terpenoid backbone biosynthesis; Carotenoid biosynthesis; Sesquiterpenoid and triterpenoid biosynthesis; Biosynthesis of various other secondary metabolites; Biosynthesis of various antibiotics; Biosynthesis of various plant secondary metabolites; Biosynthesis of siderophore group nonribosomal peptides; Biosynthesis of vancomycin group antibiotics; Biosynthesis of type II polyketide products; Biosynthesis of enediyne antibiotics
